Pathway: Tyrosine metabolism - Mesorhizobium sp. AaZ16
KEGG pathway meaa00350
Organism: Mesorhizobium sp. AaZ16 (Prokaryotes > Bacteria > Alphaproteobacteria > Mesorhizobium)
Projected from a reference pathway through KEGG orthologs, so not all of it need apply to this organism.
Class: Metabolism > Amino acid metabolism

Tyrosine degradation, tyrosine => homogentisate (module M00044, partly present)
1) L-Tyrosine <=> 3-(4-Hydroxyphenyl)pyruvate. L-Tyrosine + 2-Oxoglutarate <=> 3-(4-Hydroxyphenyl)pyruvate + L-Glutamate (R00734, EC 2.6.1.1, 2.6.1.9). Catalysed by aspartate aminotransferase: ACG873_17950; histidinol-phosphate aminotransferase: ACG873_06365, hisC (ACG873_08275), hisC (ACG873_20900).
2) 3-(4-Hydroxyphenyl)pyruvate => Homogentisate. 3-(4-Hydroxyphenyl)pyruvate + Oxygen <=> Homogentisate + CO2 (R02521, EC 1.13.11.27). Catalysed by 4-hydroxyphenylpyruvate dioxygenase: hppD (ACG873_07715).
3) Homogentisate => 4-Maleylacetoacetate. Homogentisate + Oxygen <=> 4-Maleylacetoacetate (R02519, EC 1.13.11.5). Catalysed by homogentisate 1,2-dioxygenase: hmgA (ACG873_23640).
4) 4-Maleylacetoacetate <=> 4-Fumarylacetoacetate (R03181, EC 5.2.1.2). Catalysed by maleylacetoacetate isomerase: maiA (ACG873_13810).
5) 4-Fumarylacetoacetate => Acetoacetate + Fumarate. Acetoacetate + Fumarate <=> 4-Fumarylacetoacetate + H2O (R01364, EC 3.7.1.2). Catalysed by fumarylacetoacetate (FAA) hydrolase: ACG873_07695.

Further reactions
* 3,4-Dihydroxy-L-phenylalanine => Dopamine. 3,4-Dihydroxy-L-phenylalanine <=> Dopamine + CO2 (R02080, EC 4.1.1.28). Catalysed by aromatic-L-amino-acid/L-tryptophan decarboxylase: ACG873_02145.
* L-Tyrosine => Tyramine. L-Tyrosine <=> Tyramine + CO2 (R00736, EC 4.1.1.28). Catalysed by aromatic-L-amino-acid/L-tryptophan decarboxylase: ACG873_02145.
* Tyramine => 4-Hydroxyphenylacetaldehyde. Tyramine + H2O + Oxygen <=> 4-Hydroxyphenylacetaldehyde + Ammonia + Hydrogen peroxide (R02382, EC 1.4.3.4). Catalysed by monoamine oxidase: ACG873_23845, ACG873_32530.
* 3-Fumarylpyruvate => Pyruvate + Fumarate. 3-Fumarylpyruvate + H2O <=> Fumarate + Pyruvate (R01085, EC 3.7.1.20). Catalysed by fumarylpyruvate hydrolase: ACG873_27065.
* 2,4-Dihydroxyhept-2-enedioate => Succinate semialdehyde. Succinate semialdehyde + Pyruvate <=> 2,4-Dihydroxyhept-2-enedioate (R01647, EC 4.1.2.52). Catalysed by 4-hydroxy-2-oxoheptanedioate aldolase: ACG873_03760, ACG873_12515.
* Succinate semialdehyde => Succinate. Succinate semialdehyde + NAD+ + H2O <=> Succinate + NADH + H+ (R00713, EC 1.2.1.16). Catalysed by succinate-semialdehyde dehydrogenase / glutarate-semialdehyde dehydrogenase: ACG873_03530, ACG873_14105, ACG873_17260, ACG873_32350.
* Succinate semialdehyde => Succinate. Succinate semialdehyde + NADP+ + H2O <=> Succinate + NADPH + H+ (R00714, EC 1.2.1.16, 1.2.1.79). Catalysed by succinate-semialdehyde dehydrogenase / glutarate-semialdehyde dehydrogenase: ACG873_03530, ACG873_14105, ACG873_17260, ACG873_32350.
* Dopamine => 3,4-Dihydroxyphenylacetaldehyde. Dopamine + H2O + Oxygen <=> 3,4-Dihydroxyphenylacetaldehyde + Ammonia + Hydrogen peroxide (R04300, EC 1.4.3.4). Catalysed by monoamine oxidase: ACG873_23845, ACG873_32530.
* 3-Methoxytyramine => 3-Methoxy-4-hydroxyphenylacetaldehyde. 3-Methoxytyramine + H2O + Oxygen <=> 3-Methoxy-4-hydroxyphenylacetaldehyde + Hydrogen peroxide + Ammonia (R04890, EC 1.4.3.4). Catalysed by monoamine oxidase: ACG873_23845, ACG873_32530.
* L-Noradrenaline => 3,4-Dihydroxymandelaldehyde. L-Noradrenaline + H2O + Oxygen <=> 3,4-Dihydroxymandelaldehyde + Ammonia + Hydrogen peroxide (R02532, EC 1.4.3.4). Catalysed by monoamine oxidase: ACG873_23845, ACG873_32530.
* L-Normetanephrine => 3-Methoxy-4-hydroxyphenylglycolaldehyde. L-Normetanephrine + H2O + Oxygen <=> 3-Methoxy-4-hydroxyphenylglycolaldehyde + Ammonia + Hydrogen peroxide (R04893, EC 1.4.3.4). Catalysed by monoamine oxidase: ACG873_23845, ACG873_32530.
* L-Adrenaline => 3,4-Dihydroxymandelaldehyde. L-Adrenaline + H2O + Oxygen <=> 3,4-Dihydroxymandelaldehyde + Methylamine + Hydrogen peroxide (R02919, EC 1.4.3.4). Catalysed by monoamine oxidase: ACG873_23845, ACG873_32530.
* L-Metanephrine => 3-Methoxy-4-hydroxyphenylglycolaldehyde. L-Metanephrine + H2O + Oxygen <=> 3-Methoxy-4-hydroxyphenylglycolaldehyde + Hydrogen peroxide + Methylamine (R04894, EC 1.4.3.4). Catalysed by monoamine oxidase: ACG873_23845, ACG873_32530.
* 3,4-Dihydroxyphenylethyleneglycol <=> 3,4-Dihydroxymandelaldehyde. 3,4-Dihydroxyphenylethyleneglycol + NAD+ <=> 3,4-Dihydroxymandelaldehyde + NADH + H+ (R04880, EC 1.1.1.1). Catalysed by alcohol dehydrogenase: ACG873_22605; S-(hydroxymethyl)glutathione dehydrogenase / alcohol dehydrogenase: ACG873_11560.
